2-Oxocarboxylic acid metabolism - Escherichia coli DH1
KEGG pathway edj01210
Organism: Escherichia coli DH1 (Prokaryotes > Bacteria > Enterobacteria > Escherichia)
Genes are placed on KEGG's reference pathway by orthology. The organism may not use every step.
Class: Pathway map

2-Oxocarboxylic acids, also called 2-oxo acids and alpha-keto acids, are the most elementary set of metabolites that includes pyruvate (2-oxopropanoate), 2-oxobutanoate, oxaloacetate (2-oxosuccinate) and 2-oxoglutarate. This diagram illustrates the architecture of chain extension and modification reaction modules for 2-oxocarboxylic acids. The chain extension module RM001 is a tricarboxylic pathway where acetyl-CoA derived carbon is used to extend the chain length by one. The chain modification modules RM002 (including RM032) and RM033, together with a reductive amination step (RC00006 or RC00036), generate basic and branched-chain amino acids, respectively. The modification module RM030 is used in the biosynthesis of glucosinolates, a class of plant secondary metabolites, for conversion to oxime followed by addition of thio-glucose moiety. Furthermore, the chain extension from 2-oxoadipate to 2-oxosuberate is followed by coenzyme B biosynthesis in methonogenic archaea.

[Valine/isoleucine biosynthesis, pyruvate => valine / 2-oxobutanoate => isoleucine (module M00019, complete in this genome)]
(1) Pyruvate => (S)-2-Acetolactate. (S)-2-Acetolactate + CO2 <=> 2 Pyruvate (R00226, EC 2.2.1.6). Catalysed by acetolactate synthase I/II/III large subunit: ilvI (ECDH1ME8569_0075), ilvB (ECDH1ME8569_3556), ilvG (ECDH1ME8569_3648); acetolactate synthase I/III small subunit: ilvH (ECDH1ME8569_0076), ilvN (ECDH1ME8569_3555); acetolactate synthase II small subunit: ilvM (ECDH1ME8569_3650).
(2) (S)-2-Acetolactate <=> 3-Hydroxy-3-methyl-2-oxobutanoic acid (R05071, EC 1.1.1.86). Catalysed by ketol-acid reductoisomerase: ilvC (ECDH1ME8569_3655).
(3) 3-Hydroxy-3-methyl-2-oxobutanoic acid => (R)-2,3-Dihydroxy-3-methylbutanoate. (R)-2,3-Dihydroxy-3-methylbutanoate + NADP+ <=> 3-Hydroxy-3-methyl-2-oxobutanoic acid + NADPH + H+ (R04440, EC 1.1.1.86). Catalysed by ketol-acid reductoisomerase: ilvC.
  Alternative to steps 2-3: (S)-2-Acetolactate => (R)-2,3-Dihydroxy-3-methylbutanoate. (R)-2,3-Dihydroxy-3-methylbutanoate + NADP+ <=> (S)-2-Acetolactate + NADPH + H+ (R04439, EC 1.1.1.86). Catalysed by ketol-acid reductoisomerase: ilvC.
(4) (R)-2,3-Dihydroxy-3-methylbutanoate => 3-Methyl-2-oxobutanoic acid. (R)-2,3-Dihydroxy-3-methylbutanoate <=> 3-Methyl-2-oxobutanoic acid + H2O (R04441, EC 4.2.1.9). Catalysed by dihydroxy-acid dehydratase: ilvD (ECDH1ME8569_3652).
(5) 3-Methyl-2-oxobutanoic acid <=> L-Valine. L-Valine + 2-Oxoglutarate <=> 3-Methyl-2-oxobutanoic acid + L-Glutamate (R01214, EC 2.6.1.42). Catalysed by branched-chain amino acid aminotransferase: ilvE (ECDH1ME8569_3651).
(6) New starting compound: 2-Oxobutanoate => (S)-2-Aceto-2-hydroxybutanoate. Pyruvate + 2-Oxobutanoate <=> (S)-2-Aceto-2-hydroxybutanoate + CO2 (R08648, EC 2.2.1.6). Catalysed by acetolactate synthase I/II/III large subunit: ilvI, ilvB, ilvG; acetolactate synthase I/III small subunit: ilvH, ilvN; acetolactate synthase II small subunit: ilvM.
(7) (S)-2-Aceto-2-hydroxybutanoate <=> (R)-3-Hydroxy-3-methyl-2-oxopentanoate (R05069, EC 1.1.1.86). Catalysed by ketol-acid reductoisomerase: ilvC.
(8) (R)-3-Hydroxy-3-methyl-2-oxopentanoate => (R)-2,3-Dihydroxy-3-methylpentanoate. (R)-2,3-Dihydroxy-3-methylpentanoate + NADP+ <=> (R)-3-Hydroxy-3-methyl-2-oxopentanoate + NADPH + H+ (R05068, EC 1.1.1.86). Catalysed by ketol-acid reductoisomerase: ilvC.
(9) (R)-2,3-Dihydroxy-3-methylpentanoate => (S)-3-Methyl-2-oxopentanoic acid. (R)-2,3-Dihydroxy-3-methylpentanoate <=> (S)-3-Methyl-2-oxopentanoic acid + H2O (R05070, EC 4.2.1.9). Catalysed by dihydroxy-acid dehydratase: ilvD.
(10) (S)-3-Methyl-2-oxopentanoic acid <=> L-Isoleucine. L-Isoleucine + 2-Oxoglutarate <=> (S)-3-Methyl-2-oxopentanoic acid + L-Glutamate (R02199, EC 2.6.1.42). Catalysed by branched-chain amino acid aminotransferase: ilvE.

[Citrate cycle, first carbon oxidation, oxaloacetate => 2-oxoglutarate (module M00010, complete in this genome)]
(1) Oxaloacetate + Acetyl-CoA => Citrate. Citrate + CoA <=> Acetyl-CoA + H2O + Oxaloacetate (R00351, EC 2.3.3.1, 2.3.3.5). Catalysed by citrate synthase: gltA (ECDH1ME8569_0679); 2-methylcitrate synthase: prpC (ECDH1ME8569_0320).
(2) Citrate => Isocitrate. Citrate <=> cis-Aconitate + H2O (R01325, EC 4.2.1.3). Catalysed by aconitate hydratase: ybhJ (ECDH1ME8569_0724), acnA (ECDH1ME8569_1217); aconitate hydratase 2 / 2-methylisocitrate dehydratase: acnB (ECDH1ME8569_0112). Then: Isocitrate <=> cis-Aconitate + H2O (R01900, EC 4.2.1.3). Catalysed by aconitate hydratase: ybhJ, acnA; aconitate hydratase 2 / 2-methylisocitrate dehydratase: acnB. Alternatively: Citrate <=> Isocitrate (R01324, EC 4.2.1.3). Catalysed by aconitate hydratase: ybhJ, acnA; aconitate hydratase 2 / 2-methylisocitrate dehydratase: acnB.
(3) Isocitrate => 2-Oxoglutarate. Isocitrate + NADP+ <=> Oxalosuccinate + NADPH + H+ (R01899, EC 1.1.1.42). Catalysed by isocitrate dehydrogenase: icd (ECDH1ME8569_1071). Then: Oxalosuccinate <=> 2-Oxoglutarate + CO2 (R00268, EC 1.1.1.42). Catalysed by isocitrate dehydrogenase: icd. Alternatively: Isocitrate + NADP+ <=> 2-Oxoglutarate + CO2 + NADPH + H+ (R00267, EC 1.1.1.42). Catalysed by isocitrate dehydrogenase: icd.

[Ornithine biosynthesis, glutamate => ornithine (module M00028, complete in this genome)]
(1) L-Glutamate => N-Acetyl-L-glutamate. Acetyl-CoA + L-Glutamate <=> CoA + N-Acetyl-L-glutamate (R00259, EC 2.3.1.1). Catalysed by amino-acid N-acetyltransferase: argA (ECDH1ME8569_2725).
(2) N-Acetyl-L-glutamate => N-Acetyl-L-glutamate 5-phosphate. ATP + N-Acetyl-L-glutamate <=> ADP + N-Acetyl-L-glutamate 5-phosphate (R02649, EC 2.7.2.8). Catalysed by acetylglutamate kinase: argB (ECDH1ME8569_3827).
(3) N-Acetyl-L-glutamate 5-phosphate => N-Acetyl-L-glutamate 5-semialdehyde. N-Acetyl-L-glutamate 5-semialdehyde + Orthophosphate + NADP+ <=> N-Acetyl-L-glutamate 5-phosphate + NADPH + H+ (R03443, EC 1.2.1.38). Catalysed by N-acetyl-gamma-glutamyl-phosphate reductase: argC (ECDH1ME8569_3826).
(4) N-Acetyl-L-glutamate 5-semialdehyde => N-Acetylornithine. N-Acetylornithine + 2-Oxoglutarate <=> N-Acetyl-L-glutamate 5-semialdehyde + L-Glutamate (R02283, EC 2.6.1.11). Catalysed by acetylornithine/N-succinyldiaminopimelate aminotransferase: argD (ECDH1ME8569_3239).
(5) N-Acetylornithine => L-Ornithine. N-Acetylornithine + H2O <=> Acetate + L-Ornithine (R00669, EC 3.5.1.16). Catalysed by acetylornithine deacetylase: argE (ECDH1ME8569_3825).

[Leucine biosynthesis, 2-oxoisovalerate => 2-oxoisocaproate (module M00432, complete in this genome)]
(1) 3-Methyl-2-oxobutanoic acid + Acetyl-CoA => alpha-Isopropylmalate. alpha-Isopropylmalate + CoA <=> Acetyl-CoA + 3-Methyl-2-oxobutanoic acid + H2O (R01213, EC 2.3.3.13). Catalysed by 2-isopropylmalate synthase: leuA (ECDH1ME8569_0072).
(2) alpha-Isopropylmalate => (2R,3S)-3-Isopropylmalate. alpha-Isopropylmalate <=> 2-Isopropylmaleate + H2O (R03968, EC 4.2.1.33). Catalysed by 3-isopropylmalate/(R)-2-methylmalate dehydratase large subunit: leuC (ECDH1ME8569_0070); 3-isopropylmalate/(R)-2-methylmalate dehydratase small subunit: leuD (ECDH1ME8569_0069). Then: (2R,3S)-3-Isopropylmalate <=> 2-Isopropylmaleate + H2O (R04001, EC 4.2.1.33). Catalysed by 3-isopropylmalate/(R)-2-methylmalate dehydratase large subunit: leuC; 3-isopropylmalate/(R)-2-methylmalate dehydratase small subunit: leuD.
(3) (2R,3S)-3-Isopropylmalate => 4-Methyl-2-oxopentanoate. (2R,3S)-3-Isopropylmalate + NAD+ <=> (2S)-2-Isopropyl-3-oxosuccinate + NADH + H+ (R04426, EC 1.1.1.85). Catalysed by 3-isopropylmalate dehydrogenase: leuB (ECDH1ME8569_0071). Then: 4-Methyl-2-oxopentanoate + CO2 <=> (2S)-2-Isopropyl-3-oxosuccinate (R01652). Non-enzymatic.

[Pyruvate oxidation, pyruvate => acetyl-CoA (module M00307, complete in this genome)]
(1) Pyruvate + Thiamin diphosphate => 2-(alpha-Hydroxyethyl)thiamine diphosphate. Pyruvate + Thiamin diphosphate <=> 2-(alpha-Hydroxyethyl)thiamine diphosphate + CO2 (R00014, EC 1.2.4.1, 2.2.1.6). Catalysed by pyruvate dehydrogenase E1 component: aceE (ECDH1ME8569_0108); acetolactate synthase I/II/III large subunit: ilvI, ilvB, ilvG; acetolactate synthase I/III small subunit: ilvH, ilvN; acetolactate synthase II small subunit: ilvM.
(2) 2-(alpha-Hydroxyethyl)thiamine diphosphate + Enzyme N6-(lipoyl)lysine <=> [Dihydrolipoyllysine-residue acetyltransferase] S-acetyldihydrolipoyllysine + Thiamin diphosphate (R03270, EC 1.2.4.1). Catalysed by pyruvate dehydrogenase E1 component: aceE.
(3) [Dihydrolipoyllysine-residue acetyltransferase] S-acetyldihydrolipoyllysine => Acetyl-CoA + Enzyme N6-(dihydrolipoyl)lysine. Acetyl-CoA + Enzyme N6-(dihydrolipoyl)lysine <=> CoA + [Dihydrolipoyllysine-residue acetyltransferase] S-acetyldihydrolipoyllysine (R02569, EC 2.3.1.12). Catalysed by pyruvate dehydrogenase E2 component (dihydrolipoyllysine-residue acetyltransferase): aceF (ECDH1ME8569_0109).
  Alternative to steps 1-3: Pyruvate => Acetyl-CoA. Pyruvate + CoA + NAD+ <=> Acetyl-CoA + CO2 + NADH + H+ (R00209, EC 1.2.1.104). Catalysed by pyruvate dehydrogenase E1 component: aceE; dihydrolipoyl dehydrogenase: lpd (ECDH1ME8569_0110); pyruvate dehydrogenase E2 component (dihydrolipoyllysine-residue acetyltransferase): aceF. Alternatively: 2 Reduced ferredoxin + Acetyl-CoA + CO2 + 2 H+ <=> 2 Oxidized ferredoxin + Pyruvate + CoA (R01196, EC 1.2.7.1). Catalysed by pyruvate-ferredoxin/flavodoxin oxidoreductase: ydbK (ECDH1ME8569_1322). Alternatively: Pyruvate + CoA + Oxidized flavodoxin <=> Acetyl-CoA + CO2 + Reduced flavodoxin (R10866, EC 1.2.8.1). Catalysed by pyruvate-ferredoxin/flavodoxin oxidoreductase: ydbK.
(4) Enzyme N6-(dihydrolipoyl)lysine => Enzyme N6-(lipoyl)lysine. Enzyme N6-(dihydrolipoyl)lysine + NAD+ <=> Enzyme N6-(lipoyl)lysine + NADH + H+ (R07618, EC 1.8.1.4). Catalysed by dihydrolipoyl dehydrogenase: lpd.

[Isoleucine biosynthesis, pyruvate => 2-oxobutanoate (module M00535, partly present)]
(1) Pyruvate => (R)-2-Methylmalate. Reaction R07399. No gene is listed for this step.
(2) (R)-2-Methylmalate => 2-Methylmaleate. (R)-2-Methylmalate <=> 2-Methylmaleate + H2O (R03896, EC 4.2.1.35). Catalysed by 3-isopropylmalate/(R)-2-methylmalate dehydratase large subunit: leuC; 3-isopropylmalate/(R)-2-methylmalate dehydratase small subunit: leuD.
(3) 2-Methylmaleate => D-erythro-3-Methylmalate. 2-Methylmaleate + H2O <=> D-erythro-3-Methylmalate (R03898, EC 4.2.1.35). Catalysed by 3-isopropylmalate/(R)-2-methylmalate dehydratase large subunit: leuC; 3-isopropylmalate/(R)-2-methylmalate dehydratase small subunit: leuD.
(4) D-erythro-3-Methylmalate => 2-Oxobutanoate. 2-Oxobutanoate + CO2 + NADH + H+ <=> D-erythro-3-Methylmalate + NAD+ (R00994, EC 1.1.1.85). Catalysed by 3-isopropylmalate dehydrogenase: leuB.

[Further reactions]
  L-Aspartate => 4-Phospho-L-aspartate. ATP + L-Aspartate <=> ADP + 4-Phospho-L-aspartate (R00480, EC 2.7.2.4). Catalysed by aspartate kinase: lysC (ECDH1ME8569_3880).
  4-Phospho-L-aspartate => L-Aspartate 4-semialdehyde. L-Aspartate 4-semialdehyde + Orthophosphate + NADP+ <=> 4-Phospho-L-aspartate + NADPH + H+ (R02291, EC 1.2.1.11). Catalysed by aspartate-semialdehyde dehydrogenase: asd (ECDH1ME8569_3311).
  2-Oxoglutarate <=> L-Glutamate. L-Alanine + 2-Oxoglutarate <=> Pyruvate + L-Glutamate (R00258, EC 2.6.1.2). Catalysed by alanine-synthesizing transaminase: yfbQ (ECDH1ME8569_2227).
  Links 2-Oxoglutarate + L-Phenylalanine and L-Glutamate + Phenylpyruvate. L-Phenylalanine + 2-Oxoglutarate <=> Phenylpyruvate + L-Glutamate (R00694, EC 2.6.1.1). Catalysed by aspartate aminotransferase: aspC (ECDH1ME8569_0879).
  Links 2-Oxoglutarate + L-Tyrosine and L-Glutamate + 3-(4-Hydroxyphenyl)pyruvate. L-Tyrosine + 2-Oxoglutarate <=> 3-(4-Hydroxyphenyl)pyruvate + L-Glutamate (R00734, EC 2.6.1.1). Catalysed by aspartate aminotransferase: aspC.
  2-Oxoglutarate => Succinyl-CoA. 2-Oxoglutarate + CoA + NAD+ <=> Succinyl-CoA + CO2 + NADH + H+ (R08549, EC 1.2.1.105). Catalysed by 2-oxoglutarate dehydrogenase E1 component: sucA (ECDH1ME8569_0684); dihydrolipoyl dehydrogenase: lpd; 2-oxoglutarate dehydrogenase E2 component (dihydrolipoamide succinyltransferase): sucB (ECDH1ME8569_0685).
  2-Oxoadipate => Glutaryl-CoA. 2-Oxoadipate + CoA + NAD+ <=> Glutaryl-CoA + CO2 + NADH + H+ (R01933, EC 1.2.1.-). Catalysed by dihydrolipoyl dehydrogenase: lpd; 2-oxoglutarate dehydrogenase E2 component (dihydrolipoamide succinyltransferase): sucB.
  3-Methyl-2-oxobutanoic acid => 2-Methylpropanoyl-CoA. 3-Methyl-2-oxobutanoic acid + CoA + NAD+ <=> 2-Methylpropanoyl-CoA + CO2 + NADH + H+ (R01210, EC 1.2.1.25). Catalysed by dihydrolipoyl dehydrogenase: lpd.
  2-Oxobutanoate <=> (S)-2-Aminobutanoate. (S)-2-Aminobutanoate + 2-Oxoglutarate <=> 2-Oxobutanoate + L-Glutamate (R10991, EC 2.6.1.42). Catalysed by branched-chain amino acid aminotransferase: ilvE.
  (S)-3-Methyl-2-oxopentanoic acid => (S)-2-Methylbutanoyl-CoA. (S)-3-Methyl-2-oxopentanoic acid + CoA + NAD+ <=> (S)-2-Methylbutanoyl-CoA + CO2 + NADH + H+ (R03171, EC 1.2.1.25). Catalysed by dihydrolipoyl dehydrogenase: lpd.
  Oxaloacetate <=> L-Aspartate. L-Aspartate + 2-Oxoglutarate <=> Oxaloacetate + L-Glutamate (R00355, EC 2.6.1.1). Catalysed by aspartate aminotransferase: aspC.
  alpha-Isopropylmalate => (2R,3S)-3-Isopropylmalate. (2R,3S)-3-Isopropylmalate <=> alpha-Isopropylmalate (R10170, EC 4.2.1.33). Catalysed by 3-isopropylmalate/(R)-2-methylmalate dehydratase large subunit: leuC; 3-isopropylmalate/(R)-2-methylmalate dehydratase small subunit: leuD.
  (2R,3S)-3-Isopropylmalate => 4-Methyl-2-oxopentanoate. (2R,3S)-3-Isopropylmalate + NAD+ <=> 4-Methyl-2-oxopentanoate + CO2 + NADH + H+ (R10052, EC 1.1.1.85). Catalysed by 3-isopropylmalate dehydrogenase: leuB.
  4-Methyl-2-oxopentanoate <=> L-Leucine. L-Leucine + 2-Oxoglutarate <=> 4-Methyl-2-oxopentanoate + L-Glutamate (R01090, EC 2.6.1.42). Catalysed by branched-chain amino acid aminotransferase: ilvE.
  4-Methyl-2-oxopentanoate => 3-Methylbutanoyl-CoA. 4-Methyl-2-oxopentanoate + CoA + NAD+ <=> 3-Methylbutanoyl-CoA + CO2 + NADH + H+ (R01651, EC 1.2.1.25). Catalysed by dihydrolipoyl dehydrogenase: lpd.
  2-(2'-Methylthio)ethylmalic acid <=> 3-(2'-Methylthio)ethylmalic acid (R08620, EC 4.2.1.170). Catalysed by 3-isopropylmalate/(R)-2-methylmalate dehydratase large subunit: leuC.
  Links 2-Oxo-5-methylthiopentanoic acid and Homomethionine. 2-Oxo-5-methylthiopentanoic acid + L-Amino acid <=> Homomethionine + 2-Oxo acid (R08622, EC 2.6.1.-). Catalysed by branched-chain amino acid aminotransferase: ilvE.
  2-(3'-Methylthio)propylmalic acid <=> 3-(3'-Methylthio)propylmalic acid (R08624, EC 4.2.1.170). Catalysed by 3-isopropylmalate/(R)-2-methylmalate dehydratase large subunit: leuC.
  Links 2-Oxo-6-methylthiohexanoic acid and Dihomomethionine. 2-Oxo-6-methylthiohexanoic acid + L-Amino acid <=> Dihomomethionine + 2-Oxo acid (R08626, EC 2.6.1.-). Catalysed by branched-chain amino acid aminotransferase: ilvE.
  2-(4'-Methylthio)butylmalic acid <=> 3-(4'-Methylthio)butylmalic acid (R08628, EC 4.2.1.170). Catalysed by 3-isopropylmalate/(R)-2-methylmalate dehydratase large subunit: leuC.
  2-(5'-Methylthio)pentylmalic acid <=> 3-(5'-Methylthio)pentylmalic acid (R08634, EC 4.2.1.170). Catalysed by 3-isopropylmalate/(R)-2-methylmalate dehydratase large subunit: leuC.
  2-(6'-Methylthio)hexylmalic acid <=> 3-(6'-Methylthio)hexylmalic acid (R08641, EC 4.2.1.170). Catalysed by 3-isopropylmalate/(R)-2-methylmalate dehydratase large subunit: leuC.
  2-(7'-Methylthio)heptylmalic acid <=> 3-(7'-Methylthio)heptylmalic acid (R08645, EC 4.2.1.170). Catalysed by 3-isopropylmalate/(R)-2-methylmalate dehydratase large subunit: leuC.

[Modules complete in this genome]
  Valine/isoleucine biosynthesis, pyruvate => valine / 2-oxobutanoate => isoleucine (M00019)
  Ornithine biosynthesis, glutamate => ornithine (M00028)
  Citrate cycle, first carbon oxidation, oxaloacetate => 2-oxoglutarate (M00010)
  Citrate cycle, second carbon oxidation, 2-oxoglutarate => oxaloacetate (M00011)
  Leucine biosynthesis, 2-oxoisovalerate => 2-oxoisocaproate (M00432)
  Pyruvate oxidation, pyruvate => acetyl-CoA (M00307)

[Related pathways]
  Citrate cycle (TCA cycle); Arginine biosynthesis; Alanine, aspartate and glutamate metabolism; Glycine, serine and threonine metabolism; Cysteine and methionine metabolism; Valine, leucine and isoleucine biosynthesis; Lysine biosynthesis; Lysine degradation; Pyruvate metabolism; Propanoate metabolism; Methane metabolism
